One subsystem of Pichia pastoris (opencobra/cobratoolbox), a genome-scale metabolic model of Komagataella pastoris: 10 reactions and 3 genes.

- 4.61 1,3-beta-D-Glucan + 0.026 alpha,alpha-Trehalose_C12H22O11 + 0.458 Glycogen_C24H42O21 => Carbohydrates in the cytoplasm. Carbohydrates (mmol/g), no gene assigned.
- 35.7 ATP_C10H16N5O13P3 + 35.7 H2O_H2O + 0.37 Protein + 0.0583 RNA + 0.0013 DNA + 0.369 Carbohydrates + 0.0756 Lipids => 35.7 ADP_C10H15N5O10P2 + 35.7 Orthophosphate_H3PO4 + Biomass in the cytoplasm. Biomass (g/gDW), no gene assigned.
- 0.82 dGMP_C10H14N5O7P + 1.18 dAMP_C10H14N5O6P + 0.82 dCMP_C9H14N3O7P + 1.18 dTMP_C10H15N2O8P => DNA in the cytoplasm. DNA (mmol/g), no gene assigned.
- 5.787 (9Z,12Z,15Z)-Octadecatrienoic acid_C18H30O2 + 4.696 Hexadecanoic acid_C16H32O2 + 0.928 Octadecanoic acid_C18H36O2 + 1.679 (9Z)-Hexadecenoic acid_C16H30O2 + 9.32 (9Z)-Octadecenoic acid_C18H34O2 + 5.787 (9Z,12Z)-Octadecadienoic acid_C18H32O2 => Triacylglycerol_C6H5O6R3 in the cytoplasm. Free fatty acids (mmol/g), no gene assigned.
- 0.572 Triacylglycerol_C6H5O6R3 + 0.16 Phospholipids + 0.268 Sterols => Lipids in the cytoplasm. Lipids (mmol/g), no gene assigned.
- 0.1 1,2-Diacyl-sn-glycerol 3-phosphate_C5H7O8PR2 + 0.1 Phosphatidylserine_C8H12NO10PR2 + 0.201 Cardiolipin_C13H18O17P2R4 + 6.451 Phosphatidylethanolamine_C7H12NO8PR2 + 11.69 Phosphatidylcholine_C10H18NO8PR2 + 0.302 1-Phosphatidyl-D-myo-inositol_C11H17O13PR2 => Phospholipids in the cytoplasm. Phospholipids (mmol/g), no gene assigned.
- 0.162 Polyphosphate530 + 0.567 Polyphosphate2400 + 0.108 Polyphosphate6500 + 0.162 Polyphosphate30700 => Polyphosphate in the vacuole. Polyphosphate synthesis (g/g), encoded by PAS_chr1-4_0017 or PAS_chr2-2_0420 or PAS_chr2-1_0668.
- 0.943 L-Alanine_C3H7NO2 + 0.819 L-Glutamate_C5H9NO4 + 0.388 L-Aspartate_C4H7NO4 + 0.595 L-Arginine_C6H14N4O2 + 0.388 L-Asparagine_C4H8N2O3 + 0.819 L-Glutamine_C5H10N2O3 + 0.135 L-Ornithine_C5H12N2O2 + 0.324 L-Proline_C5H9NO2 + 0.559 L-Lysine_C6H14N2O2 + 0.629 Glycine_C2H5NO2 + 0.493 L-Valine_C5H11NO2 + 0.617 L-Leucine_C6H13NO2 + 0.364 L-Isoleucine_C6H13NO2 + 0.268 L-Phenylalanine_C9H11NO2 + 0.188 L-Tyrosine_C9H11NO3 + 0.568 L-Serine_C3H7NO3 + 0.124 L-Tryptophan_C11H12N2O2 + 0.51 L-Threonine_C4H9NO3 + 0.013 L-Cysteine_C3H7NO2S + 0.068 L-Methionine_C5H11NO2S + 0.158 L-Histidine_C6H9N3O2 => Protein in the cytoplasm. Proteins (mmol/g), no gene assigned.
- 0.7727 AMP_C10H14N5O7P + 0.7727 GMP_C10H14N5O8P + 1.0152 UMP_C9H13N2O9P + 0.7576 CMP_C9H14N3O8P => RNA in the cytoplasm. RNA (mmol/g), no gene assigned.
- 0.1 Zymosterol_C27H44O + 2.34 Ergosterol_C28H44O + 0.04 Episterol_C28H46O + 0.04 Fecosterol_C28H46O + 0.01 Lanosterol_C30H50O => Sterols in the cytoplasm. Sterols (mmol/g), no gene assigned.

Subsystem: Biomass Composition